Pathway: Nucleotide metabolism - Blochmannia endosymbiont of Polyrhachis (Hedomyrma) turneri 675
KEGG pathway bed01232
Organism: Blochmannia endosymbiont of Polyrhachis (Hedomyrma) turneri 675 (Prokaryotes > Bacteria > Enterobacteria > Blochmanniella)
Derived from the reference map by orthology, which does not show that the pathway is active here.
Class: Pathway map

## Deoxyribonucleotide biosynthesis, ADP/GDP/CDP/UDP => dATP/dGTP/dCTP/dUTP (module M00053, complete in this genome)
1. ADP => dADP. dADP + Thioredoxin disulfide + H2O <=> Thioredoxin + ADP (R02017, EC 1.17.4.1). Catalysed by ribonucleoside-diphosphate reductase alpha chain: nrdA (BTURN675_472); ribonucleoside-diphosphate reductase beta chain: nrdB (BTURN675_473).
2. dADP <=> dATP. ATP + dADP <=> ADP + dATP (R01137, EC 2.7.4.6). Catalysed by nucleoside-diphosphate kinase: ndk (BTURN675_531).
3. New starting compound: GDP => dGDP. dGDP + Thioredoxin disulfide + H2O <=> GDP + Thioredoxin (R02019, EC 1.17.4.1). Catalysed by ribonucleoside-diphosphate reductase alpha chain: nrdA; ribonucleoside-diphosphate reductase beta chain: nrdB.
4. dGDP <=> dGTP. ATP + dGDP <=> ADP + dGTP (R01857, EC 2.7.4.6). Catalysed by nucleoside-diphosphate kinase: ndk.
5. New starting compound: CDP => dCDP. dCDP + Thioredoxin disulfide + H2O <=> Thioredoxin + CDP (R02024, EC 1.17.4.1). Catalysed by ribonucleoside-diphosphate reductase alpha chain: nrdA; ribonucleoside-diphosphate reductase beta chain: nrdB.
6. dCDP <=> dCTP. ATP + dCDP <=> ADP + dCTP (R02326, EC 2.7.4.6). Catalysed by nucleoside-diphosphate kinase: ndk.
7. New starting compound: UDP <=> dUDP. dUDP + Thioredoxin disulfide + H2O <=> Thioredoxin + UDP (R02018, EC 1.17.4.1). Catalysed by ribonucleoside-diphosphate reductase alpha chain: nrdA; ribonucleoside-diphosphate reductase beta chain: nrdB.
8. dUDP <=> dUTP. ATP + dUDP <=> ADP + dUTP (R02331, EC 2.7.4.6). Catalysed by nucleoside-diphosphate kinase: ndk.

## Guanine ribonucleotide biosynthesis, IMP => GDP,GTP (module M00050, complete in this genome)
1. IMP => Xanthosine 5'-phosphate. IMP + NAD+ + H2O <=> Xanthosine 5'-phosphate + NADH + H+ (R01130, EC 1.1.1.205). Catalysed by IMP dehydrogenase: guaB (BTURN675_524).
2. Xanthosine 5'-phosphate => GMP. ATP + Xanthosine 5'-phosphate + Ammonia <=> AMP + Diphosphate + GMP (R01230, EC 6.3.5.2). Catalysed by GMP synthase (glutamine-hydrolysing): guaA (BTURN675_523). Alternatively: ATP + Xanthosine 5'-phosphate + L-Glutamine + H2O <=> AMP + Diphosphate + GMP + L-Glutamate (R01231, EC 6.3.5.2). Catalysed by GMP synthase (glutamine-hydrolysing): guaA.
3. GMP <=> GDP. ATP + GMP <=> ADP + GDP (R00332, EC 2.7.4.8). Catalysed by guanylate kinase: gmk (BTURN675_618).
4. GDP <=> GTP. ATP + GDP <=> ADP + GTP (R00330, EC 2.7.4.6). Catalysed by nucleoside-diphosphate kinase: ndk.

## Pyrimidine ribonucleotide biosynthesis, UMP => UDP/UTP,CDP/CTP (module M00052, complete in this genome)
1. UMP <=> UDP. ATP + UMP <=> ADP + UDP (R00158, EC 2.7.4.22). Catalysed by uridylate kinase: pyrH (BTURN675_282).
2. UDP <=> UTP. ATP + UDP <=> ADP + UTP (R00156, EC 2.7.4.6). Catalysed by nucleoside-diphosphate kinase: ndk.
3. UTP => CTP. ATP + UTP + Ammonia <=> ADP + Orthophosphate + CTP (R00571, EC 6.3.4.2). Catalysed by CTP synthase: pyrG (BTURN675_151). Alternatively: ATP + UTP + L-Glutamine + H2O <=> ADP + Orthophosphate + CTP + L-Glutamate (R00573, EC 6.3.4.2). Catalysed by CTP synthase: pyrG.
4. CTP <=> CDP. ATP + CDP <=> ADP + CTP (R00570, EC 2.7.4.6). Catalysed by nucleoside-diphosphate kinase: ndk.

## Adenine ribonucleotide biosynthesis, IMP => ADP,ATP (module M00049, complete in this genome)
1. IMP => N6-(1,2-Dicarboxyethyl)-AMP. GTP + IMP + L-Aspartate <=> GDP + Orthophosphate + N6-(1,2-Dicarboxyethyl)-AMP (R01135, EC 6.3.4.4). Catalysed by adenylosuccinate synthase: purA (BTURN675_078).
2. N6-(1,2-Dicarboxyethyl)-AMP => AMP. N6-(1,2-Dicarboxyethyl)-AMP <=> Fumarate + AMP (R01083, EC 4.3.2.2). Catalysed by adenylosuccinate lyase: purB (BTURN675_385).
3. AMP <=> ADP. ATP + AMP <=> 2 ADP (R00127, EC 2.7.4.3). Catalysed by adenylate kinase: adk (BTURN675_293).
4. ADP <=> ATP. ATP + NDP <=> ADP + Nucleoside triphosphate (R00331, EC 2.7.4.6). Catalysed by nucleoside-diphosphate kinase: ndk.

## Pyrimidine deoxyribonucleotide biosynthesis, UDP => dTTP (module M00938, partly present)
1. UDP <=> dUDP. Reaction R02018 (nrdA, nrdB), as in step 7 of module M00053.
2. dUDP <=> dUTP. Reaction R02331 (ndk), as in step 8 of module M00053.
3. dUTP => dUMP. dUTP + H2O <=> dUMP + Diphosphate (R02100, EC 3.6.1.23). Catalysed by dUTP diphosphatase: dut (BTURN675_615).
4. dUMP => dTMP. Reaction R02101 or R06613. No gene is listed for this step.
5. dTMP => dTDP. ATP + dTMP <=> ADP + dTDP (R02094, EC 2.7.4.9). Catalysed by dTMP kinase: tmk (BTURN675_390).
6. dTDP <=> dTTP. ATP + dTDP <=> ADP + dTTP (R02093, EC 2.7.4.6). Catalysed by nucleoside-diphosphate kinase: ndk.

## Further reactions
  Adenine <=> AMP. AMP + Diphosphate <=> Adenine + 5-Phospho-alpha-D-ribose 1-diphosphate (R00190, EC 2.4.2.7). Catalysed by adenine phosphoribosyltransferase: apt (BTURN675_291).
  dGMP <=> dGDP. ATP + dGMP <=> ADP + dGDP (R02090, EC 2.7.4.8). Catalysed by guanylate kinase: gmk.
  Uracil => UMP. UMP + Diphosphate <=> Uracil + 5-Phospho-alpha-D-ribose 1-diphosphate (R00966, EC 2.4.2.9). Catalysed by uracil phosphoribosyltransferase: upp (BTURN675_516).
  Uridine <=> Uracil. Uridine + Orthophosphate <=> Uracil + alpha-D-Ribose 1-phosphate (R01876, EC 2.4.2.3). Catalysed by uridine phosphorylase: udp (BTURN675_627).
  dUMP => dUDP. ATP + dUMP <=> ADP + dUDP (R02098, EC 2.7.4.9). Catalysed by dTMP kinase: tmk.
  Deoxyuridine => dUMP. ATP + Deoxyuridine <=> ADP + dUMP (R02099, EC 2.7.1.21). Catalysed by thymidine kinase: tdk (BTURN675_423).
  Thymidine => dTMP. ATP + Thymidine <=> ADP + dTMP (R01567, EC 2.7.1.21). Catalysed by thymidine kinase: tdk.
  dIDP <=> dITP. ATP + dIDP <=> ADP + dITP (R03530, EC 2.7.4.6). Catalysed by nucleoside-diphosphate kinase: ndk.
  IDP <=> ITP. ATP + IDP <=> ADP + ITP (R00722, EC 2.7.4.6). Catalysed by nucleoside-diphosphate kinase: ndk.
  dAMP <=> dADP. ATP + dAMP <=> ADP + dADP (R01547, EC 2.7.4.3). Catalysed by adenylate kinase: adk.

## Modules complete in this genome
  Adenine ribonucleotide biosynthesis, IMP => ADP,ATP (M00049)
  Guanine ribonucleotide biosynthesis, IMP => GDP,GTP (M00050)
  Pyrimidine ribonucleotide biosynthesis, UMP => UDP/UTP,CDP/CTP (M00052)
  Deoxyribonucleotide biosynthesis, ADP/GDP/CDP/UDP => dATP/dGTP/dCTP/dUTP (M00053)
